# Ascorbate and aldarate metabolism - Aeromonas hydrophila subsp. hydrophila ATCC 7966
KEGG pathway aha00053
Organism: Aeromonas hydrophila subsp. hydrophila ATCC 7966 (Prokaryotes > Bacteria > other Gammaproteobacteria > Aeromonas)
Genes are placed on KEGG's reference pathway by orthology. The organism may not use every step.
Class: Metabolism > Carbohydrate metabolism

## UDP-GlcA/GalA biosynthesis, UDP-Glc => UDP-GlcA => UDP-GalA (module M00999, complete in this genome)
1) UDP-glucose => UDP-glucuronate. UDP-glucose + H2O + 2 NAD+ <=> UDP-glucuronate + 2 NADH + 2 H+ (R00286, EC 1.1.1.22). Catalysed by UDPglucose 6-dehydrogenase: AHA_0993, AHA_2880.
2) UDP-glucuronate <=> UDP-D-galacturonate (R01385, EC 5.1.3.6). Catalysed by UDP-glucuronate 4-epimerase: AHA_2881, AHA_0962.

## Further reactions
* Ascorbate => L-Ascorbate 6-phosphate. Protein N(pi)-phospho-L-histidine + Ascorbate <=> Protein histidine + L-Ascorbate 6-phosphate (R07671, EC 2.7.1.194). Catalysed by ascorbate PTS system EIIA or EIIAB component: AHA_0173; ascorbate PTS system EIIB component: AHA_0172; ascorbate PTS system EIIC component: AHA_0171.
* L-Ribulose 5-phosphate <=> D-Xylulose 5-phosphate (R05850, EC 5.1.3.4). Catalysed by L-ribulose-5-phosphate 4-epimerase: AHA_1901.

## Modules complete in this genome
* UDP-GlcA/GalA biosynthesis, UDP-Glc => UDP-GlcA => UDP-GalA (M00999)
